One subsystem of 1496.5993.PATRIC.KEGGprot.bhi (csbl/cdifficile_diet_interactions), a genome-scale metabolic model of an organism or community that the file does not name: 17 reactions and 27 genes.
The model file names no subsystems; reactions are grouped by the subsystem or pathway that their identifiers have in BiGG, VMH, KEGG or MetaCyc, so a group may be only a fragment of its pathway.
Gene identifiers with a prefix, such as rto:RTO_30100, appear to be sequence matches in KEGG and can belong to other species.

1. Protein-N(pai)-phosphohistidine:sugar N(pai)-phosphotransferase, EC 2.7.1.69
   N-Acetylmuramate + Protein N-pros-phosphohistidine <-> 2-acetamido-3-O-[(1R)-1-carboxylatoethyl]-2-deoxy-6-O-phosphonato-beta-D-glucopyranose + Protein histidine  (cytosol)
   Genes: rto:RTO_30100 or pdc:CDIF630_03341 or cdc:CD196_2357 or cdf:CD630_30270 or cdf:CD630_31030

2. Protein-N(pai)-phosphohistidine:sugar N(pai)-phosphotransferase, EC 2.7.1.69
   N-Acetyl-beta-D-glucosamine + Protein N-pros-phosphohistidine <-> N-Acetyl-D-glucosamine 6-phosphate + Protein histidine  (cytosol)
   Genes: cdc:CD196_2881

3. N-Acetyl-D-glucosamine-6-phosphate amidohydrolase, EC 3.5.1.25
   N-Acetyl-D-glucosamine 6-phosphate + H2O <-> D-Glucosamine phosphate + Acetate  (cytosol)
   Genes: cdc:CD196_0886 or tto:Thethe_02000 or cdf:CD630_34530 or mrub:DEO27_009135

4. D-Glucosamine-6-Phosphate Aminohydrolase (Ketol Isomerizing), EC 3.5.99.6
   H2O + D-Glucosamine phosphate <-> NH3 + 6-O-phosphonato-beta-D-fructofuranose  (cytosol)
   Genes: tit:Thit_0985 or cdf:CD630_10110

5. Atp:D-Glucosamine 6-Phosphotransferase, EC 2.7.1.1, 2.7.1.8
   GLUM + ATP <-> ADP + H+ + D-Glucosamine phosphate  (cytosol)
   Genes: soh:D1869_12900 or palb:EJC50_28960

6. Phosphoglucosamine Mutase, EC 5.4.2.10
   D-Glucosamine phosphate <-> D-Glucosamine1-phosphate  (cytosol)
   Genes: cdf:CD630_01190

7. Glucosamine-1-Phosphate N-Acetyltransferase, EC 2.3.1.157
   D-Glucosamine1-phosphate + Acetyl-CoA -> CoA + H+ + N-Acetyl-D-glucosamine1-phosphate  (cytosol)
   Genes: cdf:CD630_35150

8. Udp-N-Acetylglucosamine Diphosphorylase, EC 2.7.7.23
   N-Acetyl-D-glucosamine1-phosphate + UTP <-> PPi + UDP-N-acetylglucosamine  (cytosol)
   Genes: cdf:CD630_35150

9. UDP-N-acetyl-D-glucosamine 2-epimerase, EC 5.1.3.14
   UDP-N-acetylglucosamine <-> UDP-N-acetyl-D-mannosamine  (cytosol)
   Genes: cdf:CD630_10330

10. Udp-N-Acetylglucosamine Hydro-Lyase (Inverting; Udp-2-Acetamido-2,6-Dideoxy-Beta-L-Arabino-Hexos-4-Ulose-Forming), EC 4.2.1.115
   UDP-N-acetylglucosamine -> UDP-2-acetamido-2,6-dideoxy-beta-L-arabino-4-hexulose + H2O  (cytosol)
   Genes: gah:GAH_01467

11. Phosphoenolpyruvate:Udp-N-Acetyl-D-Glucosamine 1-Carboxyvinyl-Transferase, EC 2.5.1.7
   UDP-N-acetylglucosamine + Phosphoenolpyruvate -> UDP-N-acetylglucosamine enolpyruvate + Phosphate  (cytosol)
   Genes: pdc:CDIF630_00239 or sox:TM7x_02965

12. UDP-N-acetylmuramate:NADP+ oxidoreductase, EC 1.1.1.158, 1.3.1.98
   NADP + UDP-MurNAc <-> NADPH + H+ + UDP-N-acetylglucosamine enolpyruvate  (cytosol)
   Genes: cdf:CD630_34020

13. UDP-N-acetylmuramate:NADP+ oxidoreductase, EC 1.1.1.158, 1.3.1.98
   UDP-MurNAc + NAD <-> NADH + H+ + UDP-N-acetylglucosamine enolpyruvate  (cytosol)
   Genes: cdf:CD630_34020

14. N-Acetyl-D-glucosamine 6-phosphate 2-epimerase, EC 5.1.3.9
   N-Acetyl-D-glucosamine 6-phosphate <-> N-Acetylmannosamine 6-phosphate  (cytosol)
   Genes: noe:CLI64_15455 or cdf:CD630_22410 or len:LEP3755_23670

15. N-Acetylmuramate 6-Phosphate Hydro-Lyase (N-Acetyl-D-Glucosamine 6-Phosphate Forming), EC 4.2.1.126
   2-acetamido-3-O-[(1R)-1-carboxylatoethyl]-2-deoxy-6-O-phosphonato-beta-D-glucopyranose + H2O <-> D-Lactate + N-Acetyl-D-glucosamine 6-phosphate  (cytosol)
   Genes: cdf:CD630_30460

16. chitobiose N-acetylglucosaminohydrolase, EC 3.2.1.52
   Chitobiose + H2O <-> 2 N-Acetyl-beta-D-glucosamine  (cytosol)
   Genes: abra:BN85314460

17. N-Acetylneuraminate pyruvate-lyase (N-acetyl-D-mannosamine-forming), EC 4.1.3.3
   5-acetamido-3,5-dideoxy-D-glycero-beta-D-galacto-non-2-ulopyranosonate <-> N-Acetyl-D-mannosamine + Pyruvate  (cytosol)
   Genes: cdf:CD630_22400

Subsystem: Amino sugar and nucleotide sugar metabolism